Chlorocyclohexane and chlorobenzene degradation in Helcococcus kunzii
Subsystem of 40091.23 (emmamglass/PATHGENN), a genome-scale metabolic model of Helcococcus kunzii. It holds 5 reactions and 2 genes.
The model file names no subsystems; reactions are grouped by the subsystem or pathway that their identifiers have in BiGG, VMH, KEGG or MetaCyc, so a group may be only a fragment of its pathway.
Gene identifiers with a prefix, such as dia:Dtpsy_1592, appear to be sequence matches in KEGG and can belong to other species.

reaction | equation | compartment | EC | gene rule | PMID
1,3,4,6-Tetrachloro-1,4-cyclohexadiene chlorohydrolase | 1,3,4,6-Tetrachloro-1,4-cyclohexadiene + H2O <=> H+ + Cl- + 2,4,5-Trichloro-2,5-cyclohexadiene-1-ol | cytosol | 3.8.1.5 | dia:Dtpsy_1592 | -
LINB2-RXN | 2,4,5-Trichloro-2,5-cyclohexadiene-1-ol + H2O <=> Cl- + 2,5-Dichloro-2,5-cyclohexadiene-1,4-diol + H+ | cytosol | 3.8.1.5 | dia:Dtpsy_1592 | -
beta-hexachlorocyclohexane halidohydrolase | beta-BHC + H2O <=> beta-2,3,4,5,6-Pentachlorocyclohexanol + H+ + Cl- | cytosol | 3.8.1.5 | dia:Dtpsy_1592 | -
beta-2,3,4,5,6-Pentachlorocyclohexanol halidohydrolase | H2O + beta-2,3,4,5,6-Pentachlorocyclohexanol <=> beta-2,3,5,6-Tetrachloro-1,4-cyclohexanediol + H+ + Cl- | cytosol | 3.8.1.5 | dia:Dtpsy_1592 | -
rxn03706 | 4-Chlorocatechol + O2 => 5-Chloro-2-hydroxymuconic semialdehyde + H+ | cytosol | 1.13.11.2 | marr:BKP56_12390 | -

Genes: dia:Dtpsy_1592, marr:BKP56_12390